Lysine degradation in Geobacillus thermodenitrificans (strain NG80-2)
Subsystem of Path2Models BMID000000141494, a genome-scale metabolic model of Geobacillus thermodenitrificans (strain NG80-2). It holds 10 reactions and 29 genes.
The model assigns no subsystems; reactions are grouped by the KEGG pathway of their KEGG reaction, so a group may be only a fragment of its pathway. Arrows are two-way because the pipeline did not curate directions.

- H2O + crotonoyl-CoA(4-) <-> (S)-3-hydroxybutanoyl-CoA(4-) in the intracellular. (S)-3-Hydroxybutanoyl-CoA hydro-lyase (EC 4.2.1.-, 4.2.1.116, 4.2.1.17, 4.2.1.55), encoded by GTNG_2615 or MetaCyc_GIXT_1043_MONOMER or MetaCyc_GIXT_1603_MONOMER or MetaCyc_GIXT_1968_MONOMER or MetaCyc_GIXT_1974_MONOMER or MetaCyc_GIXT_1997_MONOMER or MetaCyc_GIXT_1998_MONOMER or MetaCyc_GIXT_3055_MONOMER.
- H(+) + NADH(2-) + acetoacetyl-CoA(4-) <-> (S)-3-hydroxybutanoyl-CoA(4-) + NAD(+) in the intracellular. (S)-3-Hydroxybutanoyl-CoA:NAD+ oxidoreductase (EC 1.1.1.157, 1.1.1.211, 1.1.1.35), encoded by GTNG_2960 or GTNG_1174 or GTNG_1921 or GTNG_3340.
- H2O + NAD(+) + 4-trimethylammoniobutanal <-> 2 H(+) + NADH(2-) + 4-(trimethylammonio)butanoate in the intracellular. 4-Trimethylammoniobutanal:NAD+ 1-oxidoreductase (EC 1.2.1.3, 1.2.1.47), encoded by GTNG_0293 or GTNG_0349 or GTNG_1271 or GTNG_1865 or GTNG_3117.
- H(+) + NADH(2-) + crotonoyl-CoA(4-) <-> butanoyl-CoA + NAD(+) in the intracellular. Butanoyl-CoA:(acceptor) 2,3-oxidoreductase (EC 1.3.1.44, 1.3.8.1, 1.3.99.2), encoded by GTNG_0890 or GTNG_1171 or GTNG_1503 or GTNG_3338.
- H(+) + crotonoyl-CoA(4-) + NADPH <-> butanoyl-CoA + NADP(+) in the intracellular. butanoyl-CoA:NADP+ 2,3-oxidoreductase (EC 1.3.1.86), encoded by MetaCyc_GIXT_1518_MONOMER.
- CoA + acetoacetyl-CoA(4-) <-> 2 acetyl-CoA(4-) in the intracellular. Acetyl-CoA:acetyl-CoA C-acetyltransferase (EC 2.3.1.16, 2.3.1.9), encoded by GTNG_1507.
- a 2-oxocarboxylate + D-lysinium(1+) <-> a D-amino acid + 6-amino-2-oxohexanoic acid zwitterion in the intracellular. D-Lysine:2-oxocarboxylate aminotransferase (EC 2.6.1.21), encoded by GTNG_0579.
- 2 H(+) + 2-oxoadipate(2-) + Enzyme N6-(lipoyl)lysine <-> CO(2) + [Dihydrolipoyllysine-residue succinyltransferase] S-glutaryldihydrolipoyllysine in the intracellular. 2-Oxoadipate:lipoamde 2-oxidoreductase(decarboxylating and acceptor-succinylating) (EC 1.2.4.2), encoded by GTNG_0885.
- dihydrolipoylprotein + glutaryl-CoA(5-) <-> CoA + [Dihydrolipoyllysine-residue succinyltransferase] S-glutaryldihydrolipoyllysine in the intracellular. Glutaryl-CoA:dihydrolipoamide S-succinyltransferase (EC 2.3.1.61), encoded by GTNG_0886.
- H(+) + L-lysinium(1+) <-> CO(2) + cadaverine in the intracellular. L-lysine carboxy-lyase (cadaverine-forming) (EC 4.1.1.18), encoded by GTNG_0022 or GTNG_0929 or MetaCyc_GIXT_1001_MONOMER.

Genes: GTNG_2960, GTNG_1174, GTNG_1921, GTNG_3340, GTNG_2615, MetaCyc_GIXT_1043_MONOMER, MetaCyc_GIXT_1603_MONOMER, MetaCyc_GIXT_1968_MONOMER, MetaCyc_GIXT_1974_MONOMER, MetaCyc_GIXT_1997_MONOMER, MetaCyc_GIXT_1998_MONOMER, MetaCyc_GIXT_3055_MONOMER, GTNG_1507, GTNG_0579, GTNG_0885, GTNG_0022, GTNG_0929, MetaCyc_GIXT_1001_MONOMER, GTNG_0293, GTNG_0349, GTNG_1271, GTNG_1865, GTNG_3117, GTNG_0886, GTNG_0890, GTNG_1171, GTNG_1503, GTNG_3338, MetaCyc_GIXT_1518_MONOMER